Butanoate metabolism in Escherichia coli DEC14C
Subsystem of AGORA2 Escherichia coli DEC14C, a genome-scale metabolic model of Escherichia coli DEC14C, version 2.01. It holds 9 reactions and 10 genes.

reaction | equation | compartment | EC | gene rule | PMID
3HBCOAE: (S)-3-Hydroxybutanoyl-coa[c] 3-epimerase | (S)-3-hydroxybutanoyl-CoA(4-) <=> (R)-3-hydroxybutanoyl-CoA(4-) | cytosol | 5.1.2.3 | (BD97_RS10755 or BD97_RS03085) or (BD97_RS10755 or BD97_RS03085) | -
ACACCTr: Acetyl-CoA:acetoacetyl-CoA transferase, reversible | Acetoacetyl-CoA + Acetate <=> Acetoacetate + Acetyl-CoA | cytosol | 2.8.3.8 | (BD97_RS14265 or BD97_RS11330) and (BD97_RS14265 or BD97_RS11325) | -
BDH: (R)-3-Hydroxybutanoate:NAD+ oxidoreductase | (R)-3-hydroxybutyrate + NAD+ <=> Acetoacetate + H+ + NADH | cytosol | 1.1.1.30 | BD97_RS0125190 | -
BUTCTr: Acetyl-CoA:butyrate-CoA transferase, reversible | Acetate + Butanoyl-CoA <=> Acetyl-CoA + Butyrate | cytosol | 2.8.3.8 | (BD97_RS11325 or BD97_RS14265) and (BD97_RS14265 or BD97_RS11330) | -
GLUTCOADH2: glutaryl-CoA dehydrogenase | FAD + glutaryl-CoA(5-) + H+ => crotonoyl-CoA(4-) + CO2 + FADH2 | cytosol | 1.3.8.6 | - | -
ACOAD1: acyl-CoA dehydrogenase (butanoyl-CoA) | crotonoyl-CoA(4-) + H+ + NADH <=> Butanoyl-CoA + NAD+ | cytosol | 1.3.8.1 | BD97_RS21460 | -
MALDDH: malate decarboxylating oxidoreductase (decarboxylating) | D-Malate + NAD+ => CO2 + NADH + Pyruvate | cytosol | 1.1.1.83 | BD97_RS13540 and BD97_RS13540 | -
SSALxr: succinate-semialdehyde dehydrogenase (NAD), reversible | H2O + NAD+ + Succinic semialdehyde <=> 2 H+ + NADH + Succinate | cytosol | 1.2.1.16, 1.2.1.24 | BD97_RS15180 | -
SSALyr: succinate-semialdehyde dehydrogenase (NADP), reversible | H2O + NADP+ + Succinic semialdehyde <=> 2 H+ + NADPH + Succinate | cytosol | 1.2.1.16 | BD97_RS09375 | -